One subsystem of AGORA2 Staphylococcus epidermidis NIHLM049, a genome-scale metabolic model of Staphylococcus epidermidis NIHLM049, version 2.01: 7 reactions and 10 genes.

1. 6-phospho-beta-galactosidase, EC 3.2.1.85
   H2O + Lactose 6-phosphate <-> 6-Phospho-D-galactose + beta D-glucose  (cytosol)
   Genes: lacG or HMPREF9987_RS02945
   MetaNetX MNXR59466

2. galactose-6-phosphate isomerase, EC 5.3.1.26
   6-Phospho-D-galactose <-> D-Tagatose 6-phosphate  (cytosol)
   Genes: HMPREF9987_RS02915 or HMPREF9987_RS02920
   MetaNetX MNXR55526

3. 3-Ketolactose galactohydrolase
   3-Ketolactose + H2O <-> 3-Keto-beta-D-galactose + beta D-glucose  (cytosol)
   Genes: HMPREF9987_RS06860

4. 2-dehydro-3-deoxy-6-phosphogalactonate aldolase, EC 4.1.2.21
   2-Dehydro-3-deoxy-D-galactonate 6-phosphate <-> Glyceraldehyde 3-phosphate + Pyruvate  (cytosol)
   Genes: HMPREF9987_RS09325 or folB
   MetaNetX MNXR55208

5. Tagatose-bisphosphate aldolase, EC 4.1.2.40
   D-Tagatose 1,6-biphosphate <-> Dihydroxyacetone phosphate + Glyceraldehyde 3-phosphate  (cytosol)
   Genes: HMPREF9987_RS02930
   MetaNetX MNXR51075

6. UTP-Glucose-1-Phosphate Uridylyltransferase, EC 2.7.7.9
   D-Glucose 1-phosphate + H+ + UTP <-> Diphosphate + UDPglucose  (cytosol)
   Genes: HMPREF9987_RS01750 or WP_002456674.1
   MetaNetX MNXR69105

7. b-galactosidase, EC 3.2.1.23
   H2O + Lactose -> D-Galactose + D-glucose  (cytosol)
   Genes: HMPREF9987_RS06860 or HMPREF9987_RS06860
   MetaNetX MNXR93705

Genes: lacG, HMPREF9987_RS02945, HMPREF9987_RS09325, folB, HMPREF9987_RS02915, HMPREF9987_RS02920, HMPREF9987_RS01750, WP_002456674.1, HMPREF9987_RS06860, HMPREF9987_RS02930

Subsystem: Galactose metabolism